One subsystem of Path2Models BMID000000141974, a genome-scale metabolic model of Tolumonas auensis (strain DSM 9187 / TA4): 10 reactions and 16 genes.
The model assigns no subsystems; reactions are grouped by the KEGG pathway of their KEGG reaction, so a group may be only a fragment of its pathway. Arrows are two-way because the pipeline did not curate directions.

- ATP + 5-phosphoribosyl diphosphate ⇌ diphosphate(3-) + 1-(5-phospho-D-ribosyl)-ATP in the intracellular. 1-(5-phospho-D-ribosyl)-ATP:diphosphate phospho-alpha-D-ribosyl-transferase (EC 2.4.2.17), encoded by Tola_1735 or MetaCyc_GHEF_1791_MONOMER.
- H(+) + diphosphate(3-) + 1-(5-phosphoribosyl)-5'-AMP ⇌ 1-(5-phospho-D-ribosyl)-ATP + H2O in the intracellular. Phosphoribosyl-ATP pyrophosphohydrolase (EC 3.6.1.31), encoded by Tola_1742 or MetaCyc_GHEF_1798_MONOMER.
- 3-(imidazol-4-yl)-2-oxopropyl phosphate(2-) + L-glutamate ⇌ L-histidinol phosphate(1-) + 2-oxoglutarate in the intracellular. 5-Amino-2-oxopentanoate:2-oxoglutarate aminotransferase (EC 2.6.1.9), encoded by Tola_1737 or MetaCyc_GHEF_1793_MONOMER.
- L-histidinol(1+) + phosphate ⇌ L-histidinol phosphate(1-) + H2O in the intracellular. L-Histidinol-phosphate phosphohydrolase (EC 3.1.3.15), encoded by Tola_1738 or MetaCyc_GHEF_1794_MONOMER.
- 3-(imidazol-4-yl)-2-oxopropyl phosphate(2-) + H2O ⇌ D-erythro-1-(imidazol-4-yl)glycerol 3-phosphate(2-) in the intracellular. D-erythro-1-(Imidazol-4-yl)glycerol 3-phosphate hydro-lyase (EC 4.2.1.19), encoded by Tola_1738 or MetaCyc_GHEF_1794_MONOMER.
- H(+) + D-erythro-1-(imidazol-4-yl)glycerol 3-phosphate(2-) + 5-amino-1-(5-phospho-D-ribosyl)imidazole-4-carboxamide(2-) + L-glutamate ⇌ 5-[(5-phospho-1-deoxy-D-ribulos-1-ylimino)methylamino]-1-(5-phospho-D-ribosyl)imidazole-4-carboxamide + L-glutamine zwitterion in the intracellular. R04558 (EC 2.4.2.-, 4.1.3.-), encoded by Tola_1741 or Tola_1739 or MetaCyc_GHEF_1795_MONOMER or MetaCyc_GHEF_1797_MONOMER.
- 1-(5-phospho-D-ribosyl)-5-[(5-phospho-D-ribosylamino)methylideneamino]imidazole-4-carboxamide(4-) ⇌ 5-[(5-phospho-1-deoxy-D-ribulos-1-ylimino)methylamino]-1-(5-phospho-D-ribosyl)imidazole-4-carboxamide in the intracellular. N-(5'-Phospho-D-ribosylformimino)-5-amino-1- (5''-phospho-D-ribosyl)-4-imidazolecarboxamide ketol-isomerase (EC 5.3.1.16), encoded by Tola_1740 or MetaCyc_GHEF_1796_MONOMER.
- 1-(5-phospho-D-ribosyl)-5-[(5-phospho-D-ribosylamino)methylideneamino]imidazole-4-carboxamide(4-) ⇌ 1-(5-phosphoribosyl)-5'-AMP + H2O in the intracellular. 1-(5-phospho-D-ribosyl)-AMP 1,6-hydrolase (EC 3.5.4.19), encoded by Tola_1742 or MetaCyc_GHEF_1798_MONOMER.
- H2O + L-histidinal + NAD(+) ⇌ 2 H(+) + NADH(2-) + L-histidine zwitterion in the intracellular. L-histidinal:NAD+ oxidoreductase (EC 1.1.1.23), encoded by Tola_1736 or MetaCyc_GHEF_1792_MONOMER.
- H(+) + NADH(2-) + L-histidinal ⇌ L-histidinol(1+) + NAD(+) in the intracellular. L-Histidinol:NAD+ oxidoreductase (EC 1.1.1.23), encoded by Tola_1736 or MetaCyc_GHEF_1792_MONOMER.

Genes: Tola_1735, MetaCyc_GHEF_1791_MONOMER, Tola_1736, MetaCyc_GHEF_1792_MONOMER, Tola_1738, MetaCyc_GHEF_1794_MONOMER, Tola_1737, MetaCyc_GHEF_1793_MONOMER, Tola_1740, MetaCyc_GHEF_1796_MONOMER, Tola_1742, MetaCyc_GHEF_1798_MONOMER, Tola_1741, Tola_1739, MetaCyc_GHEF_1795_MONOMER, MetaCyc_GHEF_1797_MONOMER

Subsystem: Histidine metabolism